SRR9206394.asm1 (Gibbons-Lab/2021_microbiome_course_data): Propanoate metabolism
Organism: an organism or community that the file does not name
5 reactions and 5 genes.
The model file names no subsystems; reactions are grouped by the subsystem or pathway that their identifiers have in BiGG, VMH, KEGG or MetaCyc, so a group may be only a fragment of its pathway.

1. Acetyl-CoA synthase (propionate), EC 6.2.1.17
   ATP + CoA + Propionate (n-C3:0) → AMP + Propanoyl-CoA + Diphosphate  (cytosol)
   Genes: k141_99_264

2. PACPT_1
   CoA + Propionyladenylate ⇌ AMP + Propanoyl-CoA  (cytosol)
   Genes: k141_99_264

3. Propionyl-CoA carboxylase, EC 6.4.1.3
   ATP + Bicarbonate + Propanoyl-CoA → ADP + H+ + (S)-Methylmalonyl-CoA + Phosphate  (cytosol)
   Genes: k141_34_71 or k141_64_129 or k141_85_72 or (k141_64_129 and k141_85_71)

4. APAT_1
   ATP + Propionate (n-C3:0) ⇌ Propionyladenylate + Diphosphate  (cytosol)
   Genes: k141_99_264

5. (S)-Methylmalonate semialdehyde:NAD+ oxidoreductase (CoA-propanoylating), EC 1.2.1.27
   CoA + (S)-Methylmalonate semialdehyde + NAD+ → CO2 + NADH + Propanoyl-CoA  (cytosol)